Phenylalanine, tyrosine and tryptophan biosynthesis - Wolbachia endosymbiont of Wiebesia pumilae
KEGG pathway wew00400
Organism: Wolbachia endosymbiont of Wiebesia pumilae (Prokaryotes > Bacteria > Alphaproteobacteria > Wolbachia)
Projected from a reference pathway through KEGG orthologs, so not all of it need apply to this organism.
Only part of this genome's gene assignments is listed here.
Class: Metabolism > Amino acid metabolism

Reactions:
- Phenylpyruvate <=> L-Phenylalanine. L-Phenylalanine + 2-Oxoglutarate <=> Phenylpyruvate + L-Glutamate (R00694, EC 2.6.1.1). Catalysed by aspartate aminotransferase: HUB92_04060.
- 3-(4-Hydroxyphenyl)pyruvate <=> L-Tyrosine. L-Tyrosine + 2-Oxoglutarate <=> 3-(4-Hydroxyphenyl)pyruvate + L-Glutamate (R00734, EC 2.6.1.1). Catalysed by aspartate aminotransferase: HUB92_04060.
